One subsystem of EMBL GEMs Sphingomonas phyllosphaerae 5 2, a genome-scale metabolic model of Sphingomonas phyllosphaerae 5 2: 5 reactions and 2 genes.
The model file names no subsystems; reactions are grouped by the subsystem or pathway that their identifiers have in BiGG, VMH, KEGG or MetaCyc, so a group may be only a fragment of its pathway.

1. Glucan hydrolysis by beta-1,4- and beta-1,3 glucosidase
   3 H2O + Beta-1,3/1,4-glucan (Barley, n=4, Glc beta1->3,4 Glc) → 4 D-Glucose  (cytosol)
   Genes: WP_022687116.1

2. Glucan hydrolysis by beta-1,4- and beta-1,3 glucosidase
   5 H2O + Beta-1,3/1,4-glucan (Barley, n=6, Glc beta1->3,4 Glc) → 6 D-Glucose  (cytosol)
   Genes: WP_022687116.1

3. Glucan hydrolysis by beta-1,4- and beta-1,3 glucosidase
   249 H2O + Beta-1,3/1,4-glucan (Barley, n=1500, Glc beta1->3,4 Glc) → 250 Beta-1,3/1,4-glucan (Barley, n=6, Glc beta1->3,4 Glc)  (extracellular space)
   Genes: WP_043130499.1

4. Glucan hydrolysis by beta-1,4- and beta-1,3 glucosidase
   309 H2O + Beta-1,3/1,4-glucan (Barley, n=1500, Glc beta1->3,4 Glc) → 180 Beta-1,3/1,4-glucan (Barley, n=4, Glc beta1->3,4 Glc) + 130 Beta-1,3/1,4-glucan (Barley, n=6, Glc beta1->3,4 Glc)  (extracellular space)
   Genes: WP_043130499.1

5. Glucan hydrolysis by beta-1,4- and beta-1,3 glucosidase
   374 H2O + Beta-1,3/1,4-glucan (Barley, n=1500, Glc beta1->3,4 Glc) → 375 Beta-1,3/1,4-glucan (Barley, n=4, Glc beta1->3,4 Glc)  (extracellular space)
   Genes: WP_043130499.1

Subsystem: Glucan Metabolism